Histidine metabolism in Merdimonas faecis
Subsystem of 1653435.0 (lanl/friendlyNets), a genome-scale metabolic model of Merdimonas faecis. It holds 11 reactions and 11 genes.
The model file names no subsystems; reactions are grouped by the subsystem or pathway that their identifiers have in BiGG, VMH, KEGG or MetaCyc, so a group may be only a fragment of its pathway.

- L-histidinol-phosphate + 2-Oxoglutarate ⇌ imidazole acetol-phosphate + L-Glutamate in the cytosol. 5-Amino-2-oxopentanoate:2-oxoglutarate aminotransferase (EC 2.6.1.9), encoded by hisC.
- ATP + PRPP → Phosphoribosyl-ATP + PPi + H+ in the cytosol. 1-(5-phospho-D-ribosyl)-ATP:diphosphate phospho-alpha-D-ribosyl-transferase (EC 2.4.2.17), encoded by hisZ or hisG.
- H2O + Phosphoribosyl-ATP → PPi + 2 H+ + Phosphoribosyl-AMP in the cytosol. Phosphoribosyl-ATP pyrophosphohydrolase (EC 3.6.1.31), encoded by hisIE.
- Phosphoribosyl-AMP + H2O ⇌ phosphoribosylformiminoaicar-phosphate in the cytosol. 1-(5-phospho-D-ribosyl)-AMP 1,6-hydrolase (EC 3.5.4.19), encoded by hisIE.
- H+ + phosphoribosylformiminoaicar-phosphate ⇌ phosphoribulosylformimino-AICAR-phosphate in the cytosol. N-(5'-Phospho-D-ribosylformimino)-5-amino-1- (5''-phospho-D-ribosyl)-4-imidazolecarboxamide ketol-isomerase (EC 5.3.1.16), encoded by WP_270643637.1.
- L-Glutamine + phosphoribulosylformimino-AICAR-phosphate → D-erythro-imidazol-glycerol-phosphate + L-Glutamate + 2 H+ + AICAR in the cytosol. Imidazole-glycerol-3-phosphate synthase (EC 2.4.2.-, 4.1.3.-, 4.3.2.10), encoded by hisF or WP_270644228.1.
- D-erythro-imidazol-glycerol-phosphate → H2O + imidazole acetol-phosphate in the cytosol. D-erythro-1-(Imidazol-4-yl)glycerol 3-phosphate hydro-lyase (EC 4.2.1.19), encoded by hisB.
- H2O + L-histidinol-phosphate → L-Histidinol + Phosphate in the cytosol. L-Histidinol-phosphate phosphohydrolase (EC 3.1.3.15), encoded by WP_270644333.1.
- NAD + L-Histidinol ⇌ L-Histidinal + NADH + H+ in the cytosol. L-Histidinol:NAD+ oxidoreductase (EC 1.1.1.23), encoded by WP_270644289.1.
- H2O + NAD + L-Histidinal → NADH + 2 H+ + L-Histidine in the cytosol. L-Histidinal:NAD+ oxidoreductase (EC 1.1.1.23), encoded by WP_270644289.1.
- Imidazole acetaldehyde + H2O + NAD → 4-Imidazoleacetate + NADH + 2 H+ in the cytosol. Imidazole acetaldehyde:NAD+ oxidoreductase (EC 1.2.1.3), encoded by WP_270644263.1.